One subsystem of The Consensus Genome-Scale Metabolic Model of Yeast (SysBioChalmers/overflow), a genome-scale metabolic model of Saccharomyces cerevisiae S288C: 68 reactions.

1. H+ diffusion
   H+ [cytoplasm] → H+ [lipid particle]
   MetaNetX MNXR100765

2. H+ diffusion (reversible)
   H+ [lipid particle] → H+ [cytoplasm]
   MetaNetX MNXR100765

3. coenzyme A: cytoplasm to LP
   coenzyme A [cytoplasm] → coenzyme A [lipid particle]
   Evidence: PMID 22672422
   KEGG R00197; MetaNetX MNXR138960
   Note: MetaNetX ID curated (PR #220)

4. coenzyme A: cytoplasm to LP (reversible)
   coenzyme A [lipid particle] → coenzyme A [cytoplasm]
   Evidence: PMID 22672422
   KEGG R00197; MetaNetX MNXR138960
   Note: MetaNetX ID curated (PR #220)

5. NADPH transport, cytoplasm-lipid particle
   NADPH [cytoplasm] → NADPH [lipid particle]
   MetaNetX MNXR101894

6. NADPH transport, cytoplasm-lipid particle (reversible)
   NADPH [lipid particle] → NADPH [cytoplasm]
   MetaNetX MNXR101894

7. ATP transport, cytoplasm-lipid particle
   ATP [cytoplasm] → ATP [lipid particle]
   MetaNetX MNXR96140

8. ATP transport, cytoplasm-lipid particle (reversible)
   ATP [lipid particle] → ATP [cytoplasm]
   MetaNetX MNXR96140

9. AMP transport, cytoplasm-lipid particle
   AMP [cytoplasm] → AMP [lipid particle]
   MetaNetX MNXR95830

10. AMP transport, cytoplasm-lipid particle (reversible)
   AMP [lipid particle] → AMP [cytoplasm]
   MetaNetX MNXR95830

11. diphosphate transport, cytoplasm-lipid particle
   diphosphate [cytoplasm] → diphosphate [lipid particle]
   MetaNetX MNXR103112

12. diphosphate transport, cytoplasm-lipid particle (reversible)
   diphosphate [lipid particle] → diphosphate [cytoplasm]
   MetaNetX MNXR103112

13. H2O transport, cytoplasm-lipid particle
   H2O [cytoplasm] → H2O [lipid particle]
   MetaNetX MNXR98641

14. H2O transport, cytoplasm-lipid particle (reversible)
   H2O [lipid particle] → H2O [cytoplasm]
   MetaNetX MNXR98641

15. ergosterol transport
   ergosterol [cytoplasm] → ergosterol [lipid particle]
   MetaNetX MNXR97950

16. ergosterol transport (reversible)
   ergosterol [lipid particle] → ergosterol [cytoplasm]
   MetaNetX MNXR97950

17. hexadecanoate (n-C16:0) transport, cytoplasm-lipid particle
   palmitate [cytoplasm] → palmitate [lipid particle]
   MetaNetX MNXR99101

18. hexadecanoate (n-C16:0) transport, cytoplasm-lipid particle (reversible)
   palmitate [lipid particle] → palmitate [cytoplasm]
   MetaNetX MNXR99101

19. hexadecenoate (n-C16:1) transport, cytoplasm-lipid particle
   palmitoleate [cytoplasm] → palmitoleate [lipid particle]

20. hexadecenoate (n-C16:1) transport, cytoplasm-lipid particle (reversible)
   palmitoleate [lipid particle] → palmitoleate [cytoplasm]

21. octadecanoate (n-C18:0) transport, cytoplasm-lipid particle
   stearate [cytoplasm] → stearate [lipid particle]
   MetaNetX MNXR99109

22. octadecanoate (n-C18:0) transport, cytoplasm-lipid particle (reversible)
   stearate [lipid particle] → stearate [cytoplasm]
   MetaNetX MNXR99109

23. octadecenoate (n-C18:1) transport, cytoplasm-lipid particle
   oleate [cytoplasm] → oleate [lipid particle]
   MetaNetX MNXR99110

24. octadecenoate (n-C18:1) transport, cytoplasm-lipid particle (reversible)
   oleate [lipid particle] → oleate [cytoplasm]
   MetaNetX MNXR99110

25. lauroyl-CoA transport, cytoplasm-lipid particle
   lauroyl-CoA [cytoplasm] → lauroyl-CoA [lipid particle]

26. lauroyl-CoA transport, cytoplasm-lipid particle (reversible)
   lauroyl-CoA [lipid particle] → lauroyl-CoA [cytoplasm]

27. myristoyl-CoA transport, cytoplasm-lipid particle
   myristoyl-CoA [cytoplasm] → myristoyl-CoA [lipid particle]

28. myristoyl-CoA transport, cytoplasm-lipid particle (reversible)
   myristoyl-CoA [lipid particle] → myristoyl-CoA [cytoplasm]

29. palmitoyl-CoA transport, cytoplasm-lipid particle
   palmitoyl-CoA [cytoplasm] → palmitoyl-CoA [lipid particle]
   MetaNetX MNXR103046

30. palmitoyl-CoA transport, cytoplasm-lipid particle (reversible)
   palmitoyl-CoA [lipid particle] → palmitoyl-CoA [cytoplasm]
   MetaNetX MNXR103046

31. palmitoleoyl-CoA transport, cytoplasm-lipid particle
   palmitoleoyl-CoA(4-) [cytoplasm] → palmitoleoyl-CoA(4-) [lipid particle]

32. palmitoleoyl-CoA transport, cytoplasm-lipid particle (reversible)
   palmitoleoyl-CoA(4-) [lipid particle] → palmitoleoyl-CoA(4-) [cytoplasm]

33. stearoyl-CoA transport, cytoplasm-lipid particle
   stearoyl-CoA [cytoplasm] → stearoyl-CoA [lipid particle]
   MetaNetX MNXR104598

34. stearoyl-CoA transport, cytoplasm-lipid particle (reversible)
   stearoyl-CoA [lipid particle] → stearoyl-CoA [cytoplasm]
   MetaNetX MNXR104598

35. oleoyl-CoA transport, cytoplasm-lipid particle
   oleoyl-CoA [cytoplasm] → oleoyl-CoA [lipid particle]
   MetaNetX MNXR128426

36. oleoyl-CoA transport, cytoplasm-lipid particle (reversible)
   oleoyl-CoA [lipid particle] → oleoyl-CoA [cytoplasm]
   MetaNetX MNXR128426

37. glycerol 3-phosphate transport, cytoplasm-lipid particle
   glycerol 3-phosphate [cytoplasm] → glycerol 3-phosphate [lipid particle]
   MetaNetX MNXR100308

38. glycerol 3-phosphate transport, cytoplasm-lipid particle (reversible)
   glycerol 3-phosphate [lipid particle] → glycerol 3-phosphate [cytoplasm]
   MetaNetX MNXR100308

39. dihydroxyacetone phosphate transport, cytoplasm-lipid particle
   dihydroxyacetone phosphate [cytoplasm] → dihydroxyacetone phosphate [lipid particle]
   MetaNetX MNXR97366

40. dihydroxyacetone phosphate transport, cytoplasm-lipid particle (reversible)
   dihydroxyacetone phosphate [lipid particle] → dihydroxyacetone phosphate [cytoplasm]
   MetaNetX MNXR97366

41. NADP(+) transport, cytoplasm-lipid particle
   NADP(+) [cytoplasm] → NADP(+) [lipid particle]
   MetaNetX MNXR101896

42. NADP(+) transport, cytoplasm-lipid particle (reversible)
   NADP(+) [lipid particle] → NADP(+) [cytoplasm]
   MetaNetX MNXR101896

43. diglyceride (1-16:0, 2-16:1) transport, cytoplasm-lipid particle
   diglyceride (1-16:0, 2-16:1) [cytoplasm] → diglyceride (1-16:0, 2-16:1) [lipid particle]

44. diglyceride (1-16:0, 2-16:1) transport, cytoplasm-lipid particle (reversible)
   diglyceride (1-16:0, 2-16:1) [lipid particle] → diglyceride (1-16:0, 2-16:1) [cytoplasm]

45. diglyceride (1-16:1, 2-16:1) transport, cytoplasm-lipid particle
   diglyceride (1-16:1, 2-16:1) [cytoplasm] → diglyceride (1-16:1, 2-16:1) [lipid particle]

46. diglyceride (1-16:1, 2-16:1) transport, cytoplasm-lipid particle (reversible)
   diglyceride (1-16:1, 2-16:1) [lipid particle] → diglyceride (1-16:1, 2-16:1) [cytoplasm]

47. diglyceride (1-18:0, 2-16:1) transport, cytoplasm-lipid particle
   diglyceride (1-18:0, 2-16:1) [cytoplasm] → diglyceride (1-18:0, 2-16:1) [lipid particle]

48. diglyceride (1-18:0, 2-16:1) transport, cytoplasm-lipid particle (reversible)
   diglyceride (1-18:0, 2-16:1) [lipid particle] → diglyceride (1-18:0, 2-16:1) [cytoplasm]

49. diglyceride (1-18:1, 2-16:1) transport, cytoplasm-lipid particle
   diglyceride (1-18:1, 2-16:1) [cytoplasm] → diglyceride (1-18:1, 2-16:1) [lipid particle]

50. diglyceride (1-18:1, 2-16:1) transport, cytoplasm-lipid particle (reversible)
   diglyceride (1-18:1, 2-16:1) [lipid particle] → diglyceride (1-18:1, 2-16:1) [cytoplasm]

51. diglyceride (1-16:0, 2-18:1) transport, cytoplasm-lipid particle
   diglyceride (1-16:0, 2-18:1) [cytoplasm] → diglyceride (1-16:0, 2-18:1) [lipid particle]

52. diglyceride (1-16:0, 2-18:1) transport, cytoplasm-lipid particle (reversible)
   diglyceride (1-16:0, 2-18:1) [lipid particle] → diglyceride (1-16:0, 2-18:1) [cytoplasm]

53. diglyceride (1-16:1, 2-18:1) transport, cytoplasm-lipid particle
   diglyceride (1-16:1, 2-18:1) [cytoplasm] → diglyceride (1-16:1, 2-18:1) [lipid particle]

54. diglyceride (1-16:1, 2-18:1) transport, cytoplasm-lipid particle (reversible)
   diglyceride (1-16:1, 2-18:1) [lipid particle] → diglyceride (1-16:1, 2-18:1) [cytoplasm]

55. diglyceride (1-18:0, 2-18:1) transport, cytoplasm-lipid particle
   diglyceride (1-18:0, 2-18:1) [cytoplasm] → diglyceride (1-18:0, 2-18:1) [lipid particle]

56. diglyceride (1-18:0, 2-18:1) transport, cytoplasm-lipid particle (reversible)
   diglyceride (1-18:0, 2-18:1) [lipid particle] → diglyceride (1-18:0, 2-18:1) [cytoplasm]

57. diglyceride (1-18:1, 2-18:1) transport, cytoplasm-lipid particle
   diglyceride (1-18:1, 2-18:1) [cytoplasm] → diglyceride (1-18:1, 2-18:1) [lipid particle]

58. diglyceride (1-18:1, 2-18:1) transport, cytoplasm-lipid particle (reversible)
   diglyceride (1-18:1, 2-18:1) [lipid particle] → diglyceride (1-18:1, 2-18:1) [cytoplasm]

59. glycerol transport, lipid particle-cytoplasm
   glycerol [lipid particle] → glycerol [cytoplasm]
   MetaNetX MNXR100343

60. glycerol transport, lipid particle-cytoplasm (reversible)
   glycerol [cytoplasm] → glycerol [lipid particle]
   MetaNetX MNXR100343

61. docosanoyl-CoA transport, lipid particle-cytoplasm
   docosanoyl-CoA [lipid particle] → docosanoyl-CoA [cytoplasm]

62. docosanoyl-CoA transport, lipid particle-cytoplasm (reversible)
   docosanoyl-CoA [cytoplasm] → docosanoyl-CoA [lipid particle]

63. tetracosanoyl-CoA transport, lipid particle-cytoplasm
   tetracosanoyl-CoA [lipid particle] → tetracosanoyl-CoA [cytoplasm]
   MetaNetX MNXR137463

64. tetracosanoyl-CoA transport, lipid particle-cytoplasm (reversible)
   tetracosanoyl-CoA [cytoplasm] → tetracosanoyl-CoA [lipid particle]
   MetaNetX MNXR137463

65. hexacosanoyl-CoA transport, lipid particle-cytoplasm
   hexacosanoyl-CoA [lipid particle] → hexacosanoyl-CoA [cytoplasm]
   MetaNetX MNXR124347

66. hexacosanoyl-CoA transport, lipid particle-cytoplasm (reversible)
   hexacosanoyl-CoA [cytoplasm] → hexacosanoyl-CoA [lipid particle]
   MetaNetX MNXR124347

67. farnesyl diphosphate transport
   farnesyl diphosphate [cytoplasm] → farnesyl diphosphate [lipid particle]
   MetaNetX MNXR99646
   Note: added after Gapfilling (PR #185); seed:rxn13290; unknown transporter

68. farnesyl diphosphate transport (reversible)
   farnesyl diphosphate [lipid particle] → farnesyl diphosphate [cytoplasm]
   MetaNetX MNXR99646
   Note: added after Gapfilling (PR #185); seed:rxn13290; unknown transporter

Subsystem: Transport [c, lp]